One subsystem of Path2Models BMID000000141027, a genome-scale metabolic model of Halalkalicoccus jeotgali (strain DSM 18796 / CECT 7217 / JCM 14584 / KCTC 4019 / B3): 16 reactions and 14 genes.
The model assigns no subsystems; reactions are grouped by the KEGG pathway of their KEGG reaction, so a group may be only a fragment of its pathway. Arrows are two-way because the pipeline did not curate directions.

reaction | equation | compartment | EC | gene rule | PMID
alpha-D-Glucose 6-phosphate ketol-isomerase | beta-D-fructofuranose 6-phosphate(2-) ⇌ alpha-D-glucose 6-phosphate(2-) | intracellular | 5.3.1.9 | HACJB3_RS04425 [HacjB3_04600] | -
alpha-D-Glucose 1-phosphate 1,6-phosphomutase | alpha-D-glucose 6-phosphate(2-) ⇌ alpha-D-glucose 1-phosphate(2-) | intracellular | 5.4.2.10, 5.4.2.2, 5.4.2.5, 5.4.2.6, 5.4.2.8 | glmM [HacjB3_00255] | -
ATP:alpha-D-glucose 6-phosphotransferase | H(+) + alpha-D-glucose 6-phosphate(2-) + ADP ⇌ ATP + alpha-D-glucose | intracellular | 2.7.1.1, 2.7.1.2 | HACJB3_RS14610 [HacjB3_15115] | -
sucrose alpha-glucohydrolase | sucrose + H2O ⇌ beta-D-fructofuranose + alpha-D-glucose | intracellular | 3.2.1.20, 3.2.1.21, 3.2.1.22, 3.2.1.26, 3.2.1.48 | HACJB3_RS04535 [HacjB3_04710] | -
D-Glucoside glucohydrolase | H2O + D-glucoside ⇌ a primary alcohol + alpha-D-glucose | intracellular | 3.2.1.21 | HACJB3_RS02025 [HacjB3_02060] or HACJB3_RS14650 [HacjB3_15155] | -
alpha-D-Glucose 6-phosphate phosphohydrolase | H2O + alpha-D-glucose 6-phosphate(2-) ⇌ phosphate + alpha-D-glucose | intracellular | 3.1.3.9 | HACJB3_RS14610 [HacjB3_15115] | -
ATP:D-fructose 6-phosphotransferase | H(+) + ADP + beta-D-fructofuranose 6-phosphate(2-) ⇌ beta-D-fructofuranose + ATP | intracellular | 2.7.1.1, 2.7.1.4 | HACJB3_RS09255 [HacjB3_09545] | -
Sucrose 6-phosphate fructohydrolase | H2O + Sucrose 6-phosphate ⇌ beta-D-fructofuranose + alpha-D-glucose 6-phosphate(2-) | intracellular | 3.2.1.26, 3.2.1.- | HACJB3_RS04535 [HacjB3_04710] | -
UDPglucose:D-glucose-6-phosphate 1-alpha-D-glucosyltransferase | H(+) + UDP + alpha,alpha-trehalose 6-phosphate(2-) ⇌ alpha-D-glucose 6-phosphate(2-) + UDP-D-glucose(2-) | intracellular | 2.4.1.15 | HACJB3_RS11360 [HacjB3_11725] | -
UDP-glucose:NAD+ 6-oxidoreductase | H2O + UDP-D-glucose(2-) + 2 NAD(+) ⇌ 3 H(+) + 2 NADH(2-) + UDP-alpha-D-glucuronate(3-) | intracellular | 1.1.1.22 | aglM [HacjB3_03390] | -
Trehalose-6-phosphate phosphohydrolase | H2O + alpha,alpha-trehalose 6-phosphate(2-) ⇌ alpha,alpha-trehalose + phosphate | intracellular | 3.1.3.12 | otsB [HacjB3_11730] | -
alpha,alpha-trehalose glucohydrolase | alpha,alpha-trehalose + H2O ⇌ 2 D-glucopyranose | intracellular | 3.2.1.28 | treF [HacjB3_00155] | -
Sucrose:2,1-beta-D-fructan 1-beta-D-fructosyltransferase | sucrose + Levan ⇌ D-glucopyranose + Levan | intracellular | 2.4.1.10 | HACJB3_RS04540 [HacjB3_04715] | -
1,4-beta-D-Glucan glucohydrolase | H2O + Cellulose ⇌ beta-D-glucose + Cellulose | intracellular | 3.2.1.21 | HACJB3_RS02025 [HacjB3_02060] or HACJB3_RS14650 [HacjB3_15155] | -
cellobiose glucohydrolase | H2O + cellobiose ⇌ 2 beta-D-glucose | intracellular | 3.2.1.21 | HACJB3_RS02025 [HacjB3_02060] or HACJB3_RS14650 [HacjB3_15155] | -
1,4-(1,3;1,4)-beta-D-Glucan 4-glucanohydrolase | H2O + Cellulose ⇌ cellobiose + Cellulose | intracellular | 3.2.1.4, 3.2.1.91 | HACJB3_RS08875 [HacjB3_09170] or HACJB3_RS11530 [HacjB3_11900] | -

Subsystem: Starch and sucrose metabolism